Peptidoglycan biosynthesis in an organism or community that the file does not name
Subsystem of iCTH665 (maranasgroup/iCTH669), a genome-scale metabolic model of an organism or community that the file does not name. It holds 5 reactions and 2 genes.
The model file names no subsystems; reactions are grouped by the subsystem or pathway that their identifiers have in BiGG, VMH, KEGG or MetaCyc, so a group may be only a fragment of its pathway.

1. undecaprenyl-diphosphate phosphohydrolase, EC 3.6.1.27
   H2O_c + Bactoprenyl diphosphate c -> 2 H plus c + Phosphate_c + Undecaprenylphosphate_c  (cytosol)
   Genes: GenBank_undecaprenol_kinase_Clo1313_2978
   Rhea 28094, 28095, 28096, 28097; KEGG R05627; MetaNetX MNXR56541

2. UDPMurAc(oyl-L-Ala-D-gamma-Glu-L-Lys-D-Ala-D-Ala):undecaprenyl-phosphate phospho-N-acetylmuramoyl-pentapeptide-transferase, EC 2.7.8.13
   UDPMurAcoyl L Ala D gamma Glu L Lys D Ala D Ala c + Undecaprenylphosphate_c -> MurAcoyl L Ala D gamma Glu L Lys D Ala D Ala diphospho undecaprenol c + UMP_c  (cytosol)
   Genes: GenBank_phospho__N__acetylmuramoyl__pentapeptide__transferase_Clo1313_1242
   KEGG R05629; MetaNetX MNXR59903

3. UDP-N-acetylmuramoyl-L-alanyl-gamma-D-glutamyl-meso-2,6-diaminopimeloyl-D-alanyl-D-alanine:undecaprenyl-phosphate phospho-N-acetylmuramoyl-pentapeptide-transferase, EC 2.7.8.13
   Undecaprenylphosphate_c + UDP N acetylmuramoyl L alanyl D glutamyl 6 carboxy L lysyl D alanyl D alanine c -> Undecaprenyl diphospho N acetylmuramoyl L alanyl D glutamyl meso 2 6 diaminopimeloyl D alanyl D alanine c + UMP_c  (cytosol)
   Genes: GenBank_phospho__N__acetylmuramoyl__pentapeptide__transferase_Clo1313_1242
   Rhea 28386, 28387, 28388, 28389; KEGG R05630; MetaNetX MNXR36199

4. glycyl-tRNA:undecaprenyl-diphospho-N-acetylmuramoyl-(N-acetylglucosamine)-L-alanyl-D-isoglutaminyl-L-lysyl-D-alanyl-D-alanine N6-glycyltransferase, EC 2.3.2.-, 2.3.2.16
   Glycyl tRNAGly c + Undecaprenyl diphospho N acetylmuramoyl N acetylglucosamine L alanyl D isoglutaminyl L lysyl D alanyl D alanine c -> H plus c + tRNAGly_c + cpd17666_c  (cytosol)
   KEGG R08776

5. L-alanyl-tRNA:undecaprenyl-diphospho-N-acetylmuramoyl-(N-acetylglucosamine)-L-alanyl-gamma-D-glutamyl-L-lysyl-D-alanyl-D-alanine N6-alanyltransferase, EC 2.3.2.10
   L Alanyl tRNA c + Undecaprenyl diphospho N acetylmuramoyl N acetylglucosamine L alanyl gamma D glutamyl L lysyl D alanyl D alanine c -> H plus c + tRNAAla_c + cpd17675_c  (cytosol)
   KEGG R08779

Genes: GenBank_undecaprenol_kinase_Clo1313_2978, GenBank_phospho__N__acetylmuramoyl__pentapeptide__transferase_Clo1313_1242